Nucleotide interconversion in Escherichia coli 2853500
Subsystem of AGORA2 Escherichia coli 2853500, a genome-scale metabolic model of Escherichia coli 2853500, version 2.01. It holds 85 reactions and 71 genes.

1. 2,3-Cyclic UMP 3-nucleotidohydrolase, EC 3.1.4.16
   2,3-cyclic UMP(1-) + H2O => 3-UMP(2-) + H+  (cytosol)
   Genes: EC2853500_RS00900 or WP_001712977.1

2. 2,3-Cyclic CMP 3-nucleotidohydrolase, EC 3.1.4.16
   2,3-Cyclic CMP + H2O => 3-cmp + H+  (cytosol)
   Genes: WP_001712977.1 or EC2853500_RS00900

3. 2,3-Cyclic AMP 3-nucleotidohydrolase, EC 3.1.4.16
   2,3-Cyclic AMP + H2O => 3-AMP(2-) + H+  (cytosol)
   Genes: EC2853500_RS00900 or WP_001712977.1

4. 2,3-Cyclic GMP 3-nucleotidohydrolase, EC 3.1.4.16
   2,3-Cyclic GMP + H2O => 3-GMP + H+  (cytosol)
   Genes: EC2853500_RS00900 or WP_001712977.1

5. Adenylate Kinase, EC 2.7.4.3
   AMP + ATP <=> 2 ADP  (cytosol)
   Genes: 1116020.3.702_17.peg

6. adenylate kinase (Inorganic triphosphate), EC 2.7.4.3
   AMP + triphosphate(5-) <=> ADP + Diphosphate  (cytosol)
   Genes: WP_001220233.1 or EC2853500_RS20290

7. Adentylate Kinase (GTP), EC 2.7.4.10, 2.7.4.4
   AMP + GTP <=> ADP + GDP  (cytosol)
   Genes: 1116020.3.702_17.peg

8. Adenylate Cyclase, EC 4.6.1.1
   ATP => 3,5-cyclic AMP(1-) + Diphosphate  (cytosol)
   Genes: (EC2853500_RS11415 or WP_001388708.1 or EC2853500_RS02915) or (EC2853500_RS02915 or EC2853500_RS11415 or WP_001388708.1)

9. 3, 5-Cyclic-Nucleotide Phosphodiesterase, EC 3.1.4.17, 3.1.4.53
   3,5-cyclic AMP(1-) + H2O => AMP + H+  (cytosol)
   Genes: EC2853500_RS11515

10. ADPribose Diphosphatase, EC 3.6.1.13
   ADPribose + H2O => AMP + 2 H+ + alpha-D-Ribose 5-phosphate  (cytosol)
   Genes: EC2853500_RS11505

11. AMP nucleosidase, EC 3.2.2.4
   AMP + H2O => Adenine + alpha-D-Ribose 5-phosphate  (cytosol)
   Genes: EC2853500_RS12505 or WP_001060244.1

12. adenine deaminase, EC 3.5.4.2
   Adenine + H2O + H+ => Hypoxanthine + Ammonium  (cytosol)
   Genes: WP_001065695.1 or EC2853500_RS03585

13. hypoxanthine dehydrogenase, EC 1.17.1.4
   H2O + Hypoxanthine + NAD+ => H+ + NADH + Xanthine  (cytosol)
   Genes: EC2853500_RS21210 or EC2853500_RS07255 or EC2853500_RS07250 or EC2853500_RS07245

14. Purine-Nucleoside Phosphorylase (Xanthosine), EC 2.4.2.-, 2.4.2.1
   phosphate + xanthosine <=> alpha-D-Ribose 1-phosphate + Xanthine  (cytosol)
   Genes: EC2853500_RS00125 or WP_000224877.1

15. Purine-Nucleoside Phosphorylase (Adenosine), EC 2.4.2.1
   Adenosine + phosphate <=> Adenine + alpha-D-Ribose 1-phosphate  (cytosol)
   Genes: EC2853500_RS00125 or WP_000224877.1

16. Ap4A hydrolase, EC 3.6.1.41
   P(1),P(4)-bis(5-adenosyl) tetraphosphate(4-) + H2O => 2 ADP + 2 H+  (cytosol)
   Genes: EC2853500_RS22365

17. 3, 5-Bisphosphate Nucleotidase, EC 3.1.3.7, 3.1.3.97
   H2O + adenosine 3,5-bismonophosphate(4-) => AMP + phosphate  (cytosol)
   Genes: EC2853500_RS00895

18. 3,5-Cyclic-nucleotide 5-nucleotidohydrolase
   3,5-Cyclic nucleotide + H2O <=> Nucleoside 5-phosphate  (cytosol)
   Genes: EC2853500_RS11515

19. ATPcytidine 5-Phosphotransferase, EC 2.7.1.213, 2.7.1.48
   ATP + Cytidine => ADP + CMP + H+  (cytosol)
   Genes: EC2853500_RS12165 or WP_001295424.1 or (WP_001390586.1 or EC2853500_RS07635)

20. cytidine kinase (GTP), EC 2.7.1.213, 2.7.1.48
   Cytidine + GTP => CMP + GDP + H+  (cytosol)
   Genes: EC2853500_RS12165 or WP_001295424.1 or (EC2853500_RS07635 or WP_001390586.1)

21. Cytidylate Kinase (CMP), EC 2.7.4.14, 2.7.4.25
   ATP + CMP <=> ADP + CDP  (cytosol)
   Genes: WP_000125016.1 or EC2853500_RS17625

22. adenylate kinase (CTP)
   AMP + CTP <=> ADP + CDP  (cytosol)
   Genes: 1116020.3.702_17.peg

23. Nucleoside-Diphosphate Kinase (ATP:CDP), EC 2.7.4.6
   ATP + CDP <=> ADP + CTP  (cytosol)
   Genes: EC2853500_RS09145 or WP_000963837.1

24. dCTP deaminase, EC 3.5.4.13
   CTP + H2O + H+ => Ammonium + UTP  (cytosol)
   Genes: WP_001234767.1 or EC2853500_RS12170

25. CTP Synthase (NH3), EC 6.3.4.2
   ATP + Ammonium + UTP => ADP + CTP + 2 H+ + phosphate  (cytosol)
   Genes: EC2853500_RS07750 or (EC2853500_RS05775 or WP_001388528.1)

26. ribonucleoside-triphosphate reductase (CTP), EC 1.17.4.2
   CTP + Reduced thioredoxin => dCTP + H2O + Oxidized thioredoxin  (cytosol)
   Genes: EC2853500_RS00800

27. adenylate kinase (dCTP)
   AMP + dCTP <=> ADP + dCDP  (cytosol)
   Genes: 1116020.3.702_17.peg

28. Cytidylate Kinase (dCMP), EC 2.7.4.13, 2.7.4.14, 2.7.4.25
   ATP + dCMP <=> ADP + dCDP  (cytosol)
   Genes: WP_000125016.1 or EC2853500_RS17625

29. Nucleoside-Diphosphate Kinase (ATP:dCDP), EC 2.7.4.6
   ATP + dCDP <=> ADP + dCTP  (cytosol)
   Genes: EC2853500_RS09145 or WP_000963837.1

30. dCTP deaminase, EC 3.5.4.13
   dCTP + H2O + H+ => dUTP + Ammonium  (cytosol)
   Genes: EC2853500_RS12170 or WP_001234767.1

31. adenylate kinase (dUTP)
   AMP + dUTP <=> ADP + dUDP  (cytosol)
   Genes: 1116020.3.702_17.peg

32. Nucleoside-Diphosphate Kinase (ATP:dUDP), EC 2.7.4.6
   ATP + dUDP <=> ADP + dUTP  (cytosol)
   Genes: EC2853500_RS09145 or WP_000963837.1

33. ATP:dUMP Phosphotransferase, EC 3.2.1.18
   ATP + dUMP <=> ADP + dUDP  (cytosol)
   Genes: WP_001295237.1 or EC2853500_RS01615 or EC2853500_RS03685

34. UTPcytidine 5-phosphotransferase, EC 2.7.1.48
   Cytidine + UTP => CMP + H+ + UDP  (cytosol)
   Genes: EC2853500_RS12165 or WP_001295424.1 or (WP_001390586.1 or EC2853500_RS07635)

35. Nucleoside-Diphosphate Kinase (ATP:UDP), EC 2.7.4.6
   ATP + UDP <=> ADP + UTP  (cytosol)
   Genes: 1116020.3.3101_16.peg

36. ribonucleoside-triphosphate reductase (UTP), EC 1.17.4.2
   Reduced thioredoxin + UTP => dUTP + H2O + Oxidized thioredoxin  (cytosol)
   Genes: EC2853500_RS00800

37. Uridine triphosphate:AMP phosphotransferase, EC 2.7.4.10
   AMP + UTP <=> ADP + UDP  (cytosol)
   Genes: 1116020.3.702_17.peg

38. Ribonucleoside-Diphosphate Reductase (CDP), EC 1.17.4.1
   CDP + Reduced thioredoxin => dCDP + H2O + Oxidized thioredoxin  (cytosol)
   Genes: EC2853500_RS10645 or (EC2853500_RS08295 and EC2853500_RS08300 and EC2853500_RS08290) or EC2853500_RS10650

39. Deoxyguanylate Kinase (dGMP:ATP), EC 2.7.4.12, 2.7.4.13, 2.7.4.8
   ATP + dGMP <=> ADP + dGDP  (cytosol)
   Genes: (EC2853500_RS03685 or EC2853500_RS01615 or WP_001295237.1) or (WP_001295237.1 or EC2853500_RS01615 or EC2853500_RS03685)

40. adenylate kinase (dGTP)
   AMP + dGTP <=> ADP + dGDP  (cytosol)
   Genes: 1116020.3.702_17.peg

41. Nucleoside-Diphosphate Kinase (ATP:dGDP), EC 2.7.4.6
   ATP + dGDP <=> ADP + dGTP  (cytosol)
   Genes: EC2853500_RS09145 or WP_000963837.1

42. Deoxyuridine Kinase (ATP:Deoxyuridine), EC 2.7.1.145, 2.7.1.21
   ATP + Deoxyuridine => ADP + dUMP + H+  (cytosol)
   Genes: (EC2853500_RS14965 or WP_000068079.1) or WP_001712858.1

43. Thymidylate Synthase, EC 2.1.1.45
   dUMP + 5,10-Methylenetetrahydrofolate => 7,8-Dihydrofolate + dTMP  (cytosol)
   Genes: 1116020.3.3467_20.peg

44. DTMP Kinase, EC 2.7.4.12, 2.7.4.13, 2.7.4.9
   ATP + dTMP => ADP + dTDP  (cytosol)
   Genes: WP_001257000.1 or EC2853500_RS16725

45. adenylate kinase (dTTP)
   AMP + dTTP <=> ADP + dTDP  (cytosol)
   Genes: 1116020.3.702_17.peg

46. Nucleoside-Diphosphate Kinase (ATP:dTDP), EC 2.7.4.6
   ATP + dTDP <=> ADP + dTTP  (cytosol)
   Genes: EC2853500_RS09145 or WP_000963837.1

47. Deoxyuridine Phosphorylase, EC 2.4.2.1, 2.4.2.2, 2.4.2.3, 2.4.2.4
   Deoxyuridine + phosphate <=> 2-Deoxy-D-ribose 1-phosphate + uracil  (cytosol)
   Genes: EC2853500_RS00125 or WP_000224877.1

48. guanosine-5-triphosphate,3-diphosphate diphosphatase, EC 3.6.1.40
   Guanosine 3-diphosphate 5-triphosphate + H2O => H+ + phosphate + Guanosine 3,5-bis(diphosphate)  (cytosol)
   Genes: WP_001299253.1 or EC2853500_RS03055

49. guanosine-3,5-bis(diphosphate) 3-diphosphatase, EC 3.1.7.2
   H2O + Guanosine 3,5-bis(diphosphate) => GDP + Diphosphate  (cytosol)
   Genes: EC2853500_RS03675 or EC2853500_RS07730

50. Inosine hydrolase, EC 3.2.2.8
   H2O + Inosine => Hypoxanthine + D-ribose  (cytosol)
   Genes: EC2853500_RS22475 or EC2853500_RS10975

51. Nucleoside-Diphosphate Kinase (ATP:GDP), EC 2.7.4.6
   ATP + GDP <=> ADP + GTP  (cytosol)
   Genes: EC2853500_RS09145 or WP_000963837.1

52. Nucleoside-Diphosphate Kinase (ATP:DIDP), EC 2.7.4.6
   ATP + dIDP <=> ADP + dITP(4-)  (cytosol)
   Genes: WP_000963837.1

53. ATP:nucleoside-phosphate phosphotransferase
   ATP + Nucleoside phosphate <=> ADP + Nucleoside diphosphate  (cytosol)
   Genes: WP_001295237.1 or EC2853500_RS03685 or EC2853500_RS01615

54. 5-Nucleotidase (dAMP), EC 3.1.3.5, 3.1.3.89
   dAMP(2-) + H2O => 2-deoxyadenosine + phosphate  (cytosol)
   Genes: EC2853500_RS20260

55. Deoxyadenosine Deaminase, EC 3.5.4.4
   2-deoxyadenosine + H2O + H+ => Deoxyinosine + Ammonium  (cytosol)
   Genes: WP_000567490.1 or EC2853500_RS15455

56. 5-Nucleotidase (AMP), EC 3.1.3.5
   AMP + H2O => Adenosine + phosphate  (cytosol)
   Genes: EC2853500_RS20260

57. Adenosine Kinase, EC 2.7.1.20, 2.7.1.74
   Adenosine + ATP => ADP + AMP + H+  (cytosol)
   Genes: EC2853500_RS22115 or WP_001269527.1

58. 5-Nucleotidase (dGMP), EC 3.1.3.5, 3.1.3.89
   dGMP + H2O => Deoxyguanosine + phosphate  (cytosol)
   Genes: EC2853500_RS20260

59. 3, 5-Cyclic-Nucleotide Phosphodiesterase, EC 3.1.4.17, 3.1.4.35
   3,5-cyclic GMP(1-) + H2O => GMP + H+  (cytosol)
   Genes: EC2853500_RS11515

60. Guanylate Kinase (GMP:ATP), EC 2.7.4.8
   ATP + GMP <=> ADP + GDP  (cytosol)
   Genes: (EC2853500_RS01615 or EC2853500_RS03685 or WP_001295237.1) or (WP_001295237.1 or EC2853500_RS01615 or EC2853500_RS03685)

61. guanylate kinase (GMPdATP), EC 2.7.4.8
   dATP + GMP <=> dADP + GDP  (cytosol)
   Genes: EC2853500_RS01615 or EC2853500_RS03685 or WP_001295237.1

62. adenylate kinase (dATP)
   AMP + dATP <=> ADP + dADP  (cytosol)
   Genes: 1116020.3.702_17.peg

63. Nucleoside-Diphosphate Kinase (ATP:dADP), EC 2.7.4.6
   ATP + dADP <=> ADP + dATP  (cytosol)
   Genes: EC2853500_RS09145 or WP_000963837.1

64. ATP:AMP Phosphotransferase Ec:2.7.4.11
   ATP + dAMP(2-) <=> ADP + dADP  (cytosol)
   Genes: WP_001220233.1 or EC2853500_RS20290

65. GMP Reductase, EC 1.7.1.7
   GMP + 2 H+ + NADPH => IMP + NADP+ + Ammonium  (cytosol)
   Genes: 1116020.3.309.peg

66. Adenylosuccinate Synthase, EC 6.3.4.4
   L-aspartate + GTP + IMP => N6-(1,2-Dicarboxyethyl)-AMP + GDP + 2 H+ + phosphate  (cytosol)
   Genes: 1116020.3.4847.peg

67. IMP Dehydrogenase, EC 1.1.1.205
   H2O + IMP + NAD+ => H+ + NADH + Xanthosine 5-phosphate  (cytosol)
   Genes: 1116020.3.3089_19.peg

68. GMP Synthase, EC 6.3.5.2
   ATP + L-glutamine + H2O + Xanthosine 5-phosphate => AMP + L-glutamate + GMP + 2 H+ + Diphosphate  (cytosol)
   Genes: 1116020.3.3090_17.peg

69. 5-Nucleotidase (GMP), EC 3.1.3.5
   GMP + H2O => Guanosine + phosphate  (cytosol)
   Genes: EC2853500_RS20260

70. Guanosine ribohydrolase, EC 3.2.2.1
   Guanosine + H2O => Guanine + D-ribose  (cytosol)
   Genes: EC2853500_RS10975 or EC2853500_RS22475

71. guanosine kinase, EC 2.7.1.73
   ATP + Guanosine => ADP + GMP + H+  (cytosol)
   Genes: EC2853500_RS20275

72. Guanosine Aminohydrolase, EC 3.5.4.15
   Guanosine + H2O + H+ <=> Ammonium + xanthosine  (cytosol)
   Genes: EC2853500_RS12350

73. Xanthosine hydrolase, EC 3.2.2.8
   H2O + xanthosine => D-ribose + Xanthine  (cytosol)
   Genes: EC2853500_RS10975 or EC2853500_RS22475

74. 5-Nucleotidase (XMP), EC 3.1.3.5
   H2O + Xanthosine 5-phosphate => phosphate + xanthosine  (cytosol)
   Genes: EC2853500_RS20260

75. Ribonucleoside-Diphosphate Reductase (ADP), EC 1.17.4.1
   ADP + Reduced thioredoxin => dADP + H2O + Oxidized thioredoxin  (cytosol)
   Genes: EC2853500_RS10645 or (EC2853500_RS08295 and EC2853500_RS08300 and EC2853500_RS08290) or EC2853500_RS10650

76. Ribonucleoside-Diphosphate Reductase (GDP), EC 1.17.4.1
   GDP + Reduced thioredoxin => dGDP + H2O + Oxidized thioredoxin  (cytosol)
   Genes: EC2853500_RS10645 or (EC2853500_RS08300 and EC2853500_RS08290 and EC2853500_RS08295) or EC2853500_RS10650

77. Ribonucleoside-Diphosphate Reductase (UDP), EC 1.17.4.1
   Reduced thioredoxin + UDP => dUDP + H2O + Oxidized thioredoxin  (cytosol)
   Genes: EC2853500_RS10645 or (EC2853500_RS08300 and EC2853500_RS08290 and EC2853500_RS08295) or EC2853500_RS10650

78. ribonucleoside-triphosphate reductase (ATP), EC 1.17.4.2
   ATP + Reduced thioredoxin => dATP + H2O + Oxidized thioredoxin  (cytosol)
   Genes: EC2853500_RS00800

79. ribonucleoside-triphosphate reductase (GTP), EC 1.17.4.2
   GTP + Reduced thioredoxin => dGTP + H2O + Oxidized thioredoxin  (cytosol)
   Genes: EC2853500_RS00800

80. Sulfate Adenylyltransferase, EC 2.7.7.4
   ATP + H+ + sulfate => 5-adenylyl sulfate(2-) + Diphosphate  (cytosol)
   Genes: 1116020.3.3367_9.peg or 1116020.3.3368_10.peg

81. Adenylyl-Sulfate Kinase, EC 2.7.1.25
   5-adenylyl sulfate(2-) + ATP => ADP + H+ + Phosphoadenosine phosphosulfate  (cytosol)
   Genes: 1116020.3.3366.peg

82. Thymidine Kinase (ATP:Thymidine), EC 2.7.1.145, 2.7.1.21
   ATP + Thymidine => ADP + dTMP + H+  (cytosol)
   Genes: (WP_000068079.1 or EC2853500_RS14965) or WP_001712858.1

83. UMP Kinase, EC 2.7.4.14, 2.7.4.22, 2.7.4.4
   ATP + UMP <=> ADP + UDP  (cytosol)
   Genes: (EC2853500_RS20290 or WP_001220233.1) or (EC2853500_RS01615 or EC2853500_RS03685 or WP_001295237.1)

84. ITPcytidine 5-phosphotransferase, EC 2.7.4.14
   Cytidine + ITP(3-) => CMP + H+ + IDP(3-)  (cytosol)
   Genes: (WP_000125016.1 or EC2853500_RS17625) or (WP_001390586.1 or EC2853500_RS07635)

85. Nucleoside-Diphosphate Kinase (ATP:IDP), EC 2.7.4.6
   ATP + IDP(3-) <=> ADP + ITP(3-)  (cytosol)
   Genes: EC2853500_RS09145 or WP_000963837.1

Genes: EC2853500_RS00900, WP_001712977.1, WP_001065695.1, EC2853500_RS03585, 1116020.3.702_17.peg, WP_001220233.1, EC2853500_RS20290, EC2853500_RS11415, WP_001388708.1, EC2853500_RS02915, EC2853500_RS22115, WP_001269527.1, EC2853500_RS11505, 1116020.3.3366.peg, 1116020.3.4847.peg, EC2853500_RS12505, WP_001060244.1, EC2853500_RS22365, EC2853500_RS00895, EC2853500_RS11515, EC2853500_RS07750, EC2853500_RS05775, WP_001388528.1, EC2853500_RS12165, WP_001295424.1, WP_001390586.1, EC2853500_RS07635, WP_000125016.1, EC2853500_RS17625, WP_000567490.1, EC2853500_RS15455, EC2853500_RS12170, WP_001234767.1, EC2853500_RS03685, EC2853500_RS01615, WP_001295237.1, WP_001257000.1, EC2853500_RS16725, EC2853500_RS14965, WP_000068079.1, WP_001712858.1, EC2853500_RS00125, WP_000224877.1, 1116020.3.309.peg, 1116020.3.3090_17.peg, EC2853500_RS10975, EC2853500_RS22475, EC2853500_RS20275, WP_001299253.1, EC2853500_RS03055, EC2853500_RS21210, EC2853500_RS07255, EC2853500_RS07250, EC2853500_RS07245, 1116020.3.3089_19.peg, EC2853500_RS09145, WP_000963837.1, 1116020.3.3101_16.peg, EC2853500_RS20260, EC2853500_RS03675, EC2853500_RS07730, EC2853500_RS10645, EC2853500_RS08295, EC2853500_RS08300, EC2853500_RS08290, EC2853500_RS10650, EC2853500_RS00800, 1116020.3.3367_9.peg, 1116020.3.3368_10.peg, 1116020.3.3467_20.peg, EC2853500_RS12350